Pyruvate metabolism - Streptomyces sp. Go40/10
KEGG pathway stgo00620
Organism: Streptomyces sp. Go40/10 (Prokaryotes > Bacteria > Actinomycetota > Streptomyces)
Projected from a reference pathway through KEGG orthologs, so not all of it need apply to this organism.
Class: Metabolism > Carbohydrate metabolism

## Pyruvate oxidation, pyruvate => acetyl-CoA (module M00307, complete in this genome)
1) Pyruvate + Thiamin diphosphate => 2-(alpha-Hydroxyethyl)thiamine diphosphate. Pyruvate + Thiamin diphosphate <=> 2-(alpha-Hydroxyethyl)thiamine diphosphate + CO2 (R00014, EC 1.2.4.1). Catalysed by pyruvate dehydrogenase E1 component: aceE (KBP30_27610), aceE (KBP30_28810).
2) 2-(alpha-Hydroxyethyl)thiamine diphosphate + Enzyme N6-(lipoyl)lysine <=> [Dihydrolipoyllysine-residue acetyltransferase] S-acetyldihydrolipoyllysine + Thiamin diphosphate (R03270, EC 1.2.4.1). Catalysed by pyruvate dehydrogenase E1 component: aceE.
3) [Dihydrolipoyllysine-residue acetyltransferase] S-acetyldihydrolipoyllysine <=> Acetyl-CoA + Enzyme N6-(dihydrolipoyl)lysine. Acetyl-CoA + Enzyme N6-(dihydrolipoyl)lysine <=> CoA + [Dihydrolipoyllysine-residue acetyltransferase] S-acetyldihydrolipoyllysine (R02569, EC 2.3.1.12). Catalysed by pyruvate dehydrogenase E2 component (dihydrolipoyllysine-residue acetyltransferase): sucB (KBP30_28820).
  Alternative to steps 1-3: Pyruvate => Acetyl-CoA. Pyruvate + CoA + NAD+ <=> Acetyl-CoA + CO2 + NADH + H+ (R00209, EC 1.2.1.104). Catalysed by pyruvate dehydrogenase E1 component: aceE; dihydrolipoyl dehydrogenase: lpdA (KBP30_10710), lpdA (KBP30_28825); pyruvate dehydrogenase E2 component (dihydrolipoyllysine-residue acetyltransferase): sucB. Alternatively: 2 Reduced ferredoxin + Acetyl-CoA + CO2 + 2 H+ <=> 2 Oxidized ferredoxin + Pyruvate + CoA (R01196, EC 1.2.7.11). Catalysed by 2-oxoglutarate/2-oxoacid ferredoxin oxidoreductase subunit alpha: KBP30_17805; 2-oxoglutarate/2-oxoacid ferredoxin oxidoreductase subunit beta: KBP30_17810.
4) Enzyme N6-(dihydrolipoyl)lysine <=> Enzyme N6-(lipoyl)lysine. Enzyme N6-(dihydrolipoyl)lysine + NAD+ <=> Enzyme N6-(lipoyl)lysine + NADH + H+ (R07618, EC 1.8.1.4). Catalysed by dihydrolipoyl dehydrogenase: lpdA.

## Phosphate acetyltransferase-acetate kinase pathway, acetyl-CoA => acetate (module M00579, complete in this genome)
1) Acetyl-CoA <=> Acetyl phosphate. Acetyl-CoA + Orthophosphate <=> CoA + Acetyl phosphate (R00230, EC 2.3.1.8). Catalysed by phosphate acetyltransferase: pta (KBP30_13865).
2) Acetyl phosphate <=> Acetate. ATP + Acetate <=> ADP + Acetyl phosphate (R00315, EC 2.7.2.1). Catalysed by acetate kinase: KBP30_13870.

## CAM (Crassulacean acid metabolism), dark (module M00168, complete in this genome)
1) Phosphoenolpyruvate + CO2 => Oxaloacetate. Orthophosphate + Oxaloacetate <=> H2O + Phosphoenolpyruvate + CO2 (R00345, EC 4.1.1.31). Catalysed by phosphoenolpyruvate carboxylase: ppc (KBP30_23945).
2) Oxaloacetate <=> (S)-Malate. (S)-Malate + NAD+ <=> Oxaloacetate + NADH + H+ (R00342, EC 1.1.1.37). Catalysed by malate dehydrogenase: KBP30_16920.

## Further reactions
  Pyruvate <=> Phosphoenolpyruvate. ATP + Pyruvate + Orthophosphate <=> AMP + Phosphoenolpyruvate + Diphosphate (R00206, EC 2.7.9.1). Catalysed by pyruvate, orthophosphate dikinase: ppdK (KBP30_27115).
  Phosphoenolpyruvate => Pyruvate. ATP + Pyruvate <=> ADP + Phosphoenolpyruvate (R00200, EC 2.7.1.40). Catalysed by pyruvate kinase: pyk (KBP30_13875), pyk (KBP30_29735).
  Acetyl phosphate => Acetate. Acetyl phosphate + H2O <=> Acetate + Orthophosphate (R00317, EC 3.6.1.7). Catalysed by acylphosphatase: KBP30_12950.
  Acetate <=> Acetyl-CoA. ATP + Acetate + CoA <=> ADP + Acetyl-CoA + Orthophosphate (R00229, EC 6.2.1.13). Catalysed by acetate---CoA ligase (ADP-forming): KBP30_23205.
  Acetate <=> Acetyl adenylate. ATP + Acetate <=> Diphosphate + Acetyl adenylate (R00316, EC 6.2.1.1). Catalysed by acetyl-CoA synthetase: KBP30_10190, acs (KBP30_19140).
  Acetyl adenylate <=> Acetyl-CoA. Acetyl adenylate + CoA <=> AMP + Acetyl-CoA (R00236, EC 6.2.1.1). Catalysed by acetyl-CoA synthetase: KBP30_10190, acs.
  Acetyl-CoA => Acetoacetyl-CoA. 2 Acetyl-CoA <=> CoA + Acetoacetyl-CoA (R00238, EC 2.3.1.9). Catalysed by acetyl-CoA C-acetyltransferase: KBP30_07700, KBP30_13975, KBP30_24195, KBP30_36960.
  Acetyl-CoA => (R)-2-Hydroxybutane-1,2,4-tricarboxylate. Acetyl-CoA + H2O + 2-Oxoglutarate <=> (R)-2-Hydroxybutane-1,2,4-tricarboxylate + CoA (R00271, EC 2.3.3.14). Catalysed by homocitrate synthase NifV: KBP30_09700.
  Acetyl-CoA => (S)-Malate. (S)-Malate + CoA <=> Acetyl-CoA + H2O + Glyoxylate (R00472, EC 2.3.3.9). Catalysed by malate synthase: aceB (KBP30_09855).
  (S)-Malate <=> Pyruvate. (S)-Malate + NAD+ <=> Pyruvate + CO2 + NADH + H+ (R00214, EC 1.1.1.38). Catalysed by malate dehydrogenase (oxaloacetate-decarboxylating): KBP30_14910, KBP30_24845, KBP30_38645.
  Pyruvate => Oxaloacetate. ATP + Pyruvate + HCO3- <=> ADP + Orthophosphate + Oxaloacetate (R00344, EC 6.4.1.1). Catalysed by pyruvate carboxylase: KBP30_04895.
  Pyruvate => Acetate. Pyruvate + Ubiquinone + H2O <=> Acetate + Ubiquinol + CO2 (R03145, EC 1.2.5.1). Catalysed by pyruvate dehydrogenase (quinone): KBP30_08335, KBP30_10320, KBP30_38150.
  Acetyl-CoA => Malonyl-CoA. ATP + Acetyl-CoA + HCO3- <=> ADP + Orthophosphate + Malonyl-CoA (R00742, EC 6.4.1.2). Catalysed by acetyl-CoA/propionyl-CoA/long-chain acyl-CoA carboxylase, biotin carboxylase, biotin carboxyl carrier protein: KBP30_16430, KBP30_30385.
  Acetyl-CoA => alpha-Isopropylmalate. alpha-Isopropylmalate + CoA <=> Acetyl-CoA + 3-Methyl-2-oxobutanoic acid + H2O (R01213, EC 2.3.3.13). Catalysed by 2-isopropylmalate synthase: cimA (KBP30_13280), leuA (KBP30_26950).
  (R)-Lactate <=> Pyruvate. (R)-Lactate + NAD+ <=> Pyruvate + NADH + H+ (R00704, EC 1.1.1.28). Catalysed by D-lactate dehydrogenase: KBP30_03610.
  Phosphoenolpyruvate => Pyruvate. Nucleoside triphosphate + Pyruvate <=> NDP + Phosphoenolpyruvate (R02320, EC 2.7.1.40). Catalysed by pyruvate kinase: pyk.
  Oxaloacetate <=> Phosphoenolpyruvate. GTP + Oxaloacetate <=> GDP + Phosphoenolpyruvate + CO2 (R00431, EC 4.1.1.32). Catalysed by phosphoenolpyruvate carboxykinase (GTP): KBP30_16200.
  Oxaloacetate <=> Phosphoenolpyruvate. ITP + Oxaloacetate <=> IDP + Phosphoenolpyruvate + CO2 (R00726, EC 4.1.1.32). Catalysed by phosphoenolpyruvate carboxykinase (GTP): KBP30_16200.
  (S)-Malate <=> Fumarate. (S)-Malate <=> Fumarate + H2O (R01082, EC 4.2.1.2). Catalysed by fumarate hydratase, class I: KBP30_15915; fumarate hydratase, class II: KBP30_15925.
  (S)-Lactate <=> Pyruvate. (S)-Lactate + NAD+ <=> Pyruvate + NADH + H+ (R00703, EC 1.1.1.27). Catalysed by L-lactate dehydrogenase: KBP30_00545.
  Ethanol <=> Acetaldehyde. Ethanol + NADP+ <=> Acetaldehyde + NADPH + H+ (R00746, EC 1.1.1.2). Catalysed by alcohol dehydrogenase (NADP+): KBP30_16335.
  Acetaldehyde <=> Acetate. Acetaldehyde + NAD+ + H2O <=> Acetate + NADH + H+ (R00710, EC 1.2.1.3). Catalysed by aldehyde dehydrogenase (NAD+): KBP30_16475, KBP30_18920, KBP30_27865, KBP30_31565, KBP30_37115.
  Acetaldehyde <=> Acetate. Acetaldehyde + NADP+ + H2O <=> Acetate + NADPH + H+ (R00711, EC 1.2.1.-). Catalysed by aldehyde dehydrogenase: KBP30_34505.
  Ethanol <=> Acetaldehyde. Ethanol + NAD+ <=> Acetaldehyde + NADH + H+ (R00754, EC 1.1.1.1). Catalysed by alcohol dehydrogenase: KBP30_05365; S-(hydroxymethyl)glutathione dehydrogenase / alcohol dehydrogenase: KBP30_27970, KBP30_31570; alcohol dehydrogenase, propanol-preferring: KBP30_09205.
  (R)-S-Lactoylglutathione => (R)-Lactate. (R)-S-Lactoylglutathione + H2O <=> Glutathione + (R)-Lactate (R01736, EC 3.1.2.6). Catalysed by hydroxyacylglutathione hydrolase: KBP30_32790.

## Compounds on the reference map, across all species
Pyruvate; Acetyl-CoA; Acetate; Oxaloacetate; Succinate; Formate; Thiamin diphosphate; Phosphoenolpyruvate; Malonyl-CoA; Acetaldehyde; Fumarate; (S)-Malate; (S)-Lactate; Acetyl phosphate; (R)-Lactate; Acetoacetyl-CoA; (S)-Lactaldehyde; Ethanol; Methylglyoxal; (R)-Lactaldehyde; (R)-2-Hydroxybutane-1,2,4-tricarboxylate; (R)-2-Ethylmalate; alpha-Isopropylmalate; Acetylenedicarboxylate; (R)-S-Lactoylglutathione; 2-Hydroxyethylenedicarboxylate; 2-(alpha-Hydroxyethyl)thiamine diphosphate; Acetyl adenylate; 2-Propylmalate; Enzyme N6-(lipoyl)lysine; Enzyme N6-(dihydrolipoyl)lysine; [Dihydrolipoyllysine-residue acetyltransferase] S-acetyldihydrolipoyllysine

## Modules complete in this genome
  Phosphate acetyltransferase-acetate kinase pathway, acetyl-CoA => acetate (M00579)
  CAM (Crassulacean acid metabolism), dark (M00168)
  Pyruvate oxidation, pyruvate => acetyl-CoA (M00307)

## Related pathways
  Glycolysis / Gluconeogenesis; Citrate cycle (TCA cycle); Fatty acid biosynthesis; Alanine, aspartate and glutamate metabolism; Glycine, serine and threonine metabolism; Valine, leucine and isoleucine biosynthesis; Lysine biosynthesis; Glyoxylate and dicarboxylate metabolism; Propanoate metabolism; Butanoate metabolism; Nicotinate and nicotinamide metabolism; Biosynthesis of type II polyketide backbone; Biosynthesis of enediyne antibiotics
